A KEGG organism pathway
Organism: Olea europaea var. sylvestris (wild olive) (Eukaryotes > Plants > Eudicots > Olive family) (part 1 of 14)
Projected from a reference pathway through KEGG orthologs, so not all of it need apply to this organism.

[Reaction sequence 1]
Step 1: Acetyl-[acyl-carrier protein] + Malonyl-[acyl-carrier protein] <=> Acetoacetyl-[acp]. Acetyl-[acyl-carrier protein] + Malonyl-[acyl-carrier protein] <=> Acetoacetyl-[acp] + CO2 + Acyl-carrier protein (R04355, EC 2.3.1.179). Catalysed by 3-oxoacyl-[acyl-carrier-protein] synthase II: 111366101, 111370923, 111371731, 111386576, 111397117, 111401868, 111404022, 111407556, 111411906.
Step 2: Acetoacetyl-[acp] <=> (3R)-3-Hydroxybutanoyl-[acyl-carrier protein]. (3R)-3-Hydroxybutanoyl-[acyl-carrier protein] + NADP+ <=> Acetoacetyl-[acp] + NADPH + H+ (R04533, EC 1.1.1.100). Catalysed by 3-oxoacyl-[acyl-carrier protein] reductase: 111384914, 111398863, 111399481, 111401907, 111406287.
Step 3: (3R)-3-Hydroxybutanoyl-[acyl-carrier protein] <=> But-2-enoyl-[acyl-carrier protein]. (3R)-3-Hydroxybutanoyl-[acyl-carrier protein] <=> But-2-enoyl-[acyl-carrier protein] + H2O (R04428, EC 4.2.1.59). Catalysed by 3-hydroxyacyl-[acyl-carrier-protein] dehydratase: 111376826, 111410708, 111411483.
Step 4: But-2-enoyl-[acyl-carrier protein] <=> Butyryl-[acp]. Butyryl-[acp] + NAD+ <=> But-2-enoyl-[acyl-carrier protein] + NADH + H+ (R04429, EC 1.3.1.9). Catalysed by enoyl-[acyl-carrier protein] reductase I: 111380177, 111392747, 111399695. Alternatively: Butyryl-[acp] + NADP+ <=> But-2-enoyl-[acyl-carrier protein] + NADPH + H+ (R04430, EC 1.3.1.10, 1.3.1.-). Catalysed by enoyl-[acyl-carrier protein] reductase I: 111380177, 111392747, 111399695; mitochondrial enoyl-[acyl-carrier protein] reductase / trans-2-enoyl-CoA reductase: 111389490.
Step 5: Butyryl-[acp] + Malonyl-[acyl-carrier protein] <=> 3-Oxohexanoyl-[acp]. Butyryl-[acp] + Malonyl-[acyl-carrier protein] <=> 3-Oxohexanoyl-[acp] + CO2 + Acyl-carrier protein (R04952, EC 2.3.1.179). Catalysed by 3-oxoacyl-[acyl-carrier-protein] synthase II: 111366101, 111370923, 111371731, 111386576, 111397117, 111401868, 111404022, 111407556, 111411906.
Step 6: 3-Oxohexanoyl-[acp] <=> (3R)-3-Hydroxyhexanoyl-[acyl-carrier protein]. (3R)-3-Hydroxyhexanoyl-[acyl-carrier protein] + NADP+ <=> 3-Oxohexanoyl-[acp] + NADPH + H+ (R04953, EC 1.1.1.100). Catalysed by 3-oxoacyl-[acyl-carrier protein] reductase: 111384914, 111398863, 111399481, 111401907, 111406287.
Step 7: (3R)-3-Hydroxyhexanoyl-[acyl-carrier protein] <=> trans-Hex-2-enoyl-[acp]. (3R)-3-Hydroxyhexanoyl-[acyl-carrier protein] <=> trans-Hex-2-enoyl-[acp] + H2O (R04954, EC 4.2.1.59). Catalysed by 3-hydroxyacyl-[acyl-carrier-protein] dehydratase: 111376826, 111410708, 111411483.
Step 8: trans-Hex-2-enoyl-[acp] <=> Hexanoyl-[acp]. Hexanoyl-[acp] + NAD+ <=> trans-Hex-2-enoyl-[acp] + NADH + H+ (R04955, EC 1.3.1.9). Catalysed by enoyl-[acyl-carrier protein] reductase I: 111380177, 111392747, 111399695. Alternatively: Hexanoyl-[acp] + NADP+ <=> trans-Hex-2-enoyl-[acp] + NADPH + H+ (R04956, EC 1.3.1.10, 1.3.1.-). Catalysed by enoyl-[acyl-carrier protein] reductase I: 111380177, 111392747, 111399695; mitochondrial enoyl-[acyl-carrier protein] reductase / trans-2-enoyl-CoA reductase: 111389490.
Step 9: Hexanoyl-[acp] + Malonyl-[acyl-carrier protein] <=> 3-Oxooctanoyl-[acp]. Hexanoyl-[acp] + Malonyl-[acyl-carrier protein] <=> 3-Oxooctanoyl-[acp] + CO2 + Acyl-carrier protein (R04957, EC 2.3.1.179). Catalysed by 3-oxoacyl-[acyl-carrier-protein] synthase II: 111366101, 111370923, 111371731, 111386576, 111397117, 111401868, 111404022, 111407556, 111411906.
Step 10: 3-Oxooctanoyl-[acp] <=> (3R)-3-Hydroxyoctanoyl-[acyl-carrier protein]. (3R)-3-Hydroxyoctanoyl-[acyl-carrier protein] + NADP+ <=> 3-Oxooctanoyl-[acp] + NADPH + H+ (R04536, EC 1.1.1.100). Catalysed by 3-oxoacyl-[acyl-carrier protein] reductase: 111384914, 111398863, 111399481, 111401907, 111406287.
Step 11: (3R)-3-Hydroxyoctanoyl-[acyl-carrier protein] <=> trans-Oct-2-enoyl-[acp]. (3R)-3-Hydroxyoctanoyl-[acyl-carrier protein] <=> trans-Oct-2-enoyl-[acp] + H2O (R04537, EC 4.2.1.59). Catalysed by 3-hydroxyacyl-[acyl-carrier-protein] dehydratase: 111376826, 111410708, 111411483.
Step 12: trans-Oct-2-enoyl-[acp] <=> Octanoyl-[acp]. Octanoyl-[acp] + NAD+ <=> trans-Oct-2-enoyl-[acp] + NADH + H+ (R04958, EC 1.3.1.9). Catalysed by enoyl-[acyl-carrier protein] reductase I: 111380177, 111392747, 111399695. Alternatively: Octanoyl-[acp] + NADP+ <=> trans-Oct-2-enoyl-[acp] + NADPH + H+ (R04959, EC 1.3.1.10, 1.3.1.-). Catalysed by enoyl-[acyl-carrier protein] reductase I: 111380177, 111392747, 111399695; mitochondrial enoyl-[acyl-carrier protein] reductase / trans-2-enoyl-CoA reductase: 111389490.
Step 13: Octanoyl-[acp] + Malonyl-[acyl-carrier protein] <=> 3-Oxodecanoyl-[acp]. Octanoyl-[acp] + Malonyl-[acyl-carrier protein] <=> 3-Oxodecanoyl-[acp] + CO2 + Acyl-carrier protein (R04960, EC 2.3.1.179). Catalysed by 3-oxoacyl-[acyl-carrier-protein] synthase II: 111366101, 111370923, 111371731, 111386576, 111397117, 111401868, 111404022, 111407556, 111411906.
Step 14: 3-Oxodecanoyl-[acp] <=> (3R)-3-Hydroxydecanoyl-[acyl-carrier protein]. (3R)-3-Hydroxydecanoyl-[acyl-carrier protein] + NADP+ <=> 3-Oxodecanoyl-[acp] + NADPH (R04534, EC 1.1.1.100). Catalysed by 3-oxoacyl-[acyl-carrier protein] reductase: 111384914, 111398863, 111399481, 111401907, 111406287.
Step 15: (3R)-3-Hydroxydecanoyl-[acyl-carrier protein] <=> trans-Dec-2-enoyl-[acp]. (3R)-3-Hydroxydecanoyl-[acyl-carrier protein] <=> trans-Dec-2-enoyl-[acp] + H2O (R04535, EC 4.2.1.59). Catalysed by 3-hydroxyacyl-[acyl-carrier-protein] dehydratase: 111376826, 111410708, 111411483.
Step 16: trans-Dec-2-enoyl-[acp] <=> Decanoyl-[acp]. Decanoyl-[acp] + NAD+ <=> trans-Dec-2-enoyl-[acp] + NADH + H+ (R04961, EC 1.3.1.9). Catalysed by enoyl-[acyl-carrier protein] reductase I: 111380177, 111392747, 111399695. Alternatively: Decanoyl-[acp] + NADP+ <=> trans-Dec-2-enoyl-[acp] + NADPH + H+ (R04962, EC 1.3.1.10, 1.3.1.-). Catalysed by enoyl-[acyl-carrier protein] reductase I: 111380177, 111392747, 111399695; mitochondrial enoyl-[acyl-carrier protein] reductase / trans-2-enoyl-CoA reductase: 111389490.
Step 17: Decanoyl-[acp] + Malonyl-[acyl-carrier protein] <=> 3-Oxododecanoyl-[acp]. Decanoyl-[acp] + Malonyl-[acyl-carrier protein] <=> 3-Oxododecanoyl-[acp] + CO2 + Acyl-carrier protein (R04963, EC 2.3.1.179). Catalysed by 3-oxoacyl-[acyl-carrier-protein] synthase II: 111366101, 111370923, 111371731, 111386576, 111397117, 111401868, 111404022, 111407556, 111411906.
Step 18: 3-Oxododecanoyl-[acp] <=> (3R)-3-Hydroxydodecanoyl-[acyl-carrier protein]. (3R)-3-Hydroxydodecanoyl-[acyl-carrier protein] + NADP+ <=> 3-Oxododecanoyl-[acp] + NADPH + H+ (R04964, EC 1.1.1.100). Catalysed by 3-oxoacyl-[acyl-carrier protein] reductase: 111384914, 111398863, 111399481, 111401907, 111406287.
Step 19: (3R)-3-Hydroxydodecanoyl-[acyl-carrier protein] <=> trans-Dodec-2-enoyl-[acp]. (3R)-3-Hydroxydodecanoyl-[acyl-carrier protein] <=> trans-Dodec-2-enoyl-[acp] + H2O (R04965, EC 4.2.1.59). Catalysed by 3-hydroxyacyl-[acyl-carrier-protein] dehydratase: 111376826, 111410708, 111411483.
Step 20: trans-Dodec-2-enoyl-[acp] <=> Dodecanoyl-[acyl-carrier protein]. Dodecanoyl-[acyl-carrier protein] + NAD+ <=> trans-Dodec-2-enoyl-[acp] + NADH + H+ (R04724, EC 1.3.1.9). Catalysed by enoyl-[acyl-carrier protein] reductase I: 111380177, 111392747, 111399695. Alternatively: Dodecanoyl-[acyl-carrier protein] + NADP+ <=> trans-Dodec-2-enoyl-[acp] + NADPH + H+ (R04725, EC 1.3.1.10, 1.3.1.-). Catalysed by enoyl-[acyl-carrier protein] reductase I: 111380177, 111392747, 111399695; mitochondrial enoyl-[acyl-carrier protein] reductase / trans-2-enoyl-CoA reductase: 111389490.
Step 21: Dodecanoyl-[acyl-carrier protein] + Malonyl-[acyl-carrier protein] <=> 3-Oxotetradecanoyl-[acp]. Dodecanoyl-[acyl-carrier protein] + Malonyl-[acyl-carrier protein] <=> 3-Oxotetradecanoyl-[acp] + CO2 + Acyl-carrier protein (R04726, EC 2.3.1.179). Catalysed by 3-oxoacyl-[acyl-carrier-protein] synthase II: 111366101, 111370923, 111371731, 111386576, 111397117, 111401868, 111404022, 111407556, 111411906.
Step 22: 3-Oxotetradecanoyl-[acp] <=> (3R)-3-Hydroxytetradecanoyl-[acyl-carrier protein]. (3R)-3-Hydroxytetradecanoyl-[acyl-carrier protein] + NADP+ <=> 3-Oxotetradecanoyl-[acp] + NADPH + H+ (R04566, EC 1.1.1.100). Catalysed by 3-oxoacyl-[acyl-carrier protein] reductase: 111384914, 111398863, 111399481, 111401907, 111406287.
Step 23: (3R)-3-Hydroxytetradecanoyl-[acyl-carrier protein] <=> trans-Tetradec-2-enoyl-[acp]. (3R)-3-Hydroxytetradecanoyl-[acyl-carrier protein] <=> trans-Tetradec-2-enoyl-[acp] + H2O (R04568, EC 4.2.1.59). Catalysed by 3-hydroxyacyl-[acyl-carrier-protein] dehydratase: 111376826, 111410708, 111411483.
Step 24: trans-Tetradec-2-enoyl-[acp] <=> Tetradecanoyl-[acp]. Tetradecanoyl-[acp] + NAD+ <=> trans-Tetradec-2-enoyl-[acp] + NADH + H+ (R04966, EC 1.3.1.9). Catalysed by enoyl-[acyl-carrier protein] reductase I: 111380177, 111392747, 111399695. Alternatively: Tetradecanoyl-[acp] + NADP+ <=> trans-Tetradec-2-enoyl-[acp] + NADPH + H+ (R04967, EC 1.3.1.10, 1.3.1.-). Catalysed by enoyl-[acyl-carrier protein] reductase I: 111380177, 111392747, 111399695; mitochondrial enoyl-[acyl-carrier protein] reductase / trans-2-enoyl-CoA reductase: 111389490.
Step 25: Tetradecanoyl-[acp] + Malonyl-[acyl-carrier protein] <=> 3-Oxohexadecanoyl-[acp]. Tetradecanoyl-[acp] + Malonyl-[acyl-carrier protein] <=> 3-Oxohexadecanoyl-[acp] + CO2 + Acyl-carrier protein (R04968, EC 2.3.1.179). Catalysed by 3-oxoacyl-[acyl-carrier-protein] synthase II: 111366101, 111370923, 111371731, 111386576, 111397117, 111401868, 111404022, 111407556, 111411906.
Step 26: 3-Oxohexadecanoyl-[acp] <=> (3R)-3-Hydroxypalmitoyl-[acyl-carrier protein]. (3R)-3-Hydroxypalmitoyl-[acyl-carrier protein] + NADP+ <=> 3-Oxohexadecanoyl-[acp] + NADPH + H+ (R04543, EC 1.1.1.100). Catalysed by 3-oxoacyl-[acyl-carrier protein] reductase: 111384914, 111398863, 111399481, 111401907, 111406287.
Step 27: (3R)-3-Hydroxypalmitoyl-[acyl-carrier protein] <=> trans-Hexadec-2-enoyl-[acp]. (3R)-3-Hydroxypalmitoyl-[acyl-carrier protein] <=> trans-Hexadec-2-enoyl-[acp] + H2O (R04544, EC 4.2.1.59). Catalysed by 3-hydroxyacyl-[acyl-carrier-protein] dehydratase: 111376826, 111410708, 111411483.
Step 28: trans-Hexadec-2-enoyl-[acp] <=> Hexadecanoyl-[acp]. Hexadecanoyl-[acp] + NAD+ <=> trans-Hexadec-2-enoyl-[acp] + NADH + H+ (R04969, EC 1.3.1.9). Catalysed by enoyl-[acyl-carrier protein] reductase I: 111380177, 111392747, 111399695. Alternatively: Hexadecanoyl-[acp] + NADP+ <=> trans-Hexadec-2-enoyl-[acp] + NADPH + H+ (R04970, EC 1.3.1.10, 1.3.1.-). Catalysed by enoyl-[acyl-carrier protein] reductase I: 111380177, 111392747, 111399695; mitochondrial enoyl-[acyl-carrier protein] reductase / trans-2-enoyl-CoA reductase: 111389490.

[Reaction sequence 2]
Step 1: Palmitoyl-CoA <=> trans-Hexadec-2-enoyl-CoA. Palmitoyl-CoA + FAD <=> trans-Hexadec-2-enoyl-CoA + FADH2 (R01279, EC 1.3.3.6, 1.3.8.7). Catalysed by acyl-CoA oxidase: 111367520, 111372098, 111372099, 111386772, 111392908, 111408013; acyl-CoA dehydrogenase: 111377432.
Step 2: trans-Hexadec-2-enoyl-CoA <=> (S)-3-Hydroxyhexadecanoyl-CoA. (S)-3-Hydroxyhexadecanoyl-CoA <=> trans-Hexadec-2-enoyl-CoA + H2O (R04738, EC 4.2.1.17). Catalysed by enoyl-CoA hydratase/3-hydroxyacyl-CoA dehydrogenase: 111372764, 111396583, 111407897.
Step 3: (S)-3-Hydroxyhexadecanoyl-CoA <=> 3-Oxopalmitoyl-CoA. (S)-3-Hydroxyhexadecanoyl-CoA + NAD+ <=> 3-Oxopalmitoyl-CoA + NADH + H+ (R04737, EC 1.1.1.211, 1.1.1.35). Catalysed by enoyl-CoA hydratase/3-hydroxyacyl-CoA dehydrogenase: 111372764, 111396583, 111407897.
Step 4: 3-Oxopalmitoyl-CoA <=> Tetradecanoyl-CoA + Acetyl-CoA. Tetradecanoyl-CoA + Acetyl-CoA <=> CoA + 3-Oxopalmitoyl-CoA (R03991, EC 2.3.1.16). Catalysed by acetyl-CoA acyltransferase 1: 111381110, 111384898, 111392597, 111393365, 111403632.
Step 5: Tetradecanoyl-CoA <=> trans-Tetradec-2-enoyl-CoA. Tetradecanoyl-CoA + FAD <=> trans-Tetradec-2-enoyl-CoA + FADH2 (R03990, EC 1.3.3.6, 1.3.8.7). Catalysed by acyl-CoA oxidase: 111367520, 111372098, 111372099, 111386772, 111392908, 111408013; acyl-CoA dehydrogenase: 111377432.
Step 6: trans-Tetradec-2-enoyl-CoA <=> (S)-3-Hydroxytetradecanoyl-CoA. (S)-3-Hydroxytetradecanoyl-CoA <=> trans-Tetradec-2-enoyl-CoA + H2O (R04740, EC 4.2.1.17). Catalysed by enoyl-CoA hydratase/3-hydroxyacyl-CoA dehydrogenase: 111372764, 111396583, 111407897.
Step 7: (S)-3-Hydroxytetradecanoyl-CoA <=> 3-Oxotetradecanoyl-CoA. (S)-3-Hydroxytetradecanoyl-CoA + NAD+ <=> 3-Oxotetradecanoyl-CoA + NADH (R04739, EC 1.1.1.211, 1.1.1.35). Catalysed by enoyl-CoA hydratase/3-hydroxyacyl-CoA dehydrogenase: 111372764, 111396583, 111407897.
Step 8: 3-Oxotetradecanoyl-CoA <=> Lauroyl-CoA + Acetyl-CoA. Lauroyl-CoA + Acetyl-CoA <=> CoA + 3-Oxotetradecanoyl-CoA (R03858, EC 2.3.1.16). Catalysed by acetyl-CoA acyltransferase 1: 111381110, 111384898, 111392597, 111393365, 111403632.
Step 9: Lauroyl-CoA <=> 2-trans-Dodecenoyl-CoA. Lauroyl-CoA + FAD <=> 2-trans-Dodecenoyl-CoA + FADH2 (R03857, EC 1.3.3.6, 1.3.8.7). Catalysed by acyl-CoA oxidase: 111367520, 111372098, 111372099, 111386772, 111392908, 111408013; acyl-CoA dehydrogenase: 111377432.
Step 10: 2-trans-Dodecenoyl-CoA <=> (S)-3-Hydroxydodecanoyl-CoA. (S)-3-Hydroxydodecanoyl-CoA <=> 2-trans-Dodecenoyl-CoA + H2O (R04170, EC 4.2.1.17). Catalysed by enoyl-CoA hydratase/3-hydroxyacyl-CoA dehydrogenase: 111372764, 111396583, 111407897.
Step 11: (S)-3-Hydroxydodecanoyl-CoA <=> 3-Oxododecanoyl-CoA. (S)-3-Hydroxydodecanoyl-CoA + NAD+ <=> 3-Oxododecanoyl-CoA + NADH + H+ (R04741, EC 1.1.1.211, 1.1.1.35). Catalysed by enoyl-CoA hydratase/3-hydroxyacyl-CoA dehydrogenase: 111372764, 111396583, 111407897.
Step 12: 3-Oxododecanoyl-CoA <=> Decanoyl-CoA + Acetyl-CoA. Decanoyl-CoA + Acetyl-CoA <=> CoA + 3-Oxododecanoyl-CoA (R04742, EC 2.3.1.16). Catalysed by acetyl-CoA acyltransferase 1: 111381110, 111384898, 111392597, 111393365, 111403632.
Step 13: Decanoyl-CoA <=> trans-Dec-2-enoyl-CoA. Decanoyl-CoA + FAD <=> trans-Dec-2-enoyl-CoA + FADH2 (R04754, EC 1.3.3.6, 1.3.8.7). Catalysed by acyl-CoA oxidase: 111367520, 111372098, 111372099, 111386772, 111392908, 111408013; acyl-CoA dehydrogenase: 111377432.
Step 14: trans-Dec-2-enoyl-CoA <=> (S)-Hydroxydecanoyl-CoA. (S)-Hydroxydecanoyl-CoA <=> trans-Dec-2-enoyl-CoA + H2O (R04744, EC 4.2.1.17). Catalysed by enoyl-CoA hydratase/3-hydroxyacyl-CoA dehydrogenase: 111372764, 111396583, 111407897.
Step 15: (S)-Hydroxydecanoyl-CoA <=> 3-Oxodecanoyl-CoA. (S)-Hydroxydecanoyl-CoA + NAD+ <=> 3-Oxodecanoyl-CoA + NADH + H+ (R04743, EC 1.1.1.211, 1.1.1.35). Catalysed by enoyl-CoA hydratase/3-hydroxyacyl-CoA dehydrogenase: 111372764, 111396583, 111407897.
Step 16: 3-Oxodecanoyl-CoA <=> Octanoyl-CoA + Acetyl-CoA. Octanoyl-CoA + Acetyl-CoA <=> CoA + 3-Oxodecanoyl-CoA (R03778, EC 2.3.1.16). Catalysed by acetyl-CoA acyltransferase 1: 111381110, 111384898, 111392597, 111393365, 111403632.
Step 17: Octanoyl-CoA <=> trans-Oct-2-enoyl-CoA. Octanoyl-CoA + FAD <=> trans-Oct-2-enoyl-CoA + FADH2 (R03777, EC 1.3.3.6, 1.3.8.7). Catalysed by acyl-CoA oxidase: 111367520, 111372098, 111372099, 111386772, 111392908, 111408013; acyl-CoA dehydrogenase: 111377432.
Step 18: trans-Oct-2-enoyl-CoA <=> (S)-3-Hydroxyoctanoyl-CoA. (S)-3-Hydroxyoctanoyl-CoA <=> trans-Oct-2-enoyl-CoA + H2O (R04746, EC 4.2.1.17). Catalysed by enoyl-CoA hydratase/3-hydroxyacyl-CoA dehydrogenase: 111372764, 111396583, 111407897.
Step 19: (S)-3-Hydroxyoctanoyl-CoA <=> 3-Oxooctanoyl-CoA. (S)-3-Hydroxyoctanoyl-CoA + NAD+ <=> 3-Oxooctanoyl-CoA + NADH + H+ (R04745, EC 1.1.1.211, 1.1.1.35). Catalysed by enoyl-CoA hydratase/3-hydroxyacyl-CoA dehydrogenase: 111372764, 111396583, 111407897.
Step 20: 3-Oxooctanoyl-CoA <=> Hexanoyl-CoA + Acetyl-CoA. Hexanoyl-CoA + Acetyl-CoA <=> CoA + 3-Oxooctanoyl-CoA (R04747, EC 2.3.1.16). Catalysed by acetyl-CoA acyltransferase 1: 111381110, 111384898, 111392597, 111393365, 111403632.
Step 21: Hexanoyl-CoA <=> trans-Hex-2-enoyl-CoA. Hexanoyl-CoA + FAD <=> trans-Hex-2-enoyl-CoA + FADH2 (R04751, EC 1.3.3.6, 1.3.8.7). Catalysed by acyl-CoA oxidase: 111367520, 111372098, 111372099, 111386772, 111392908, 111408013; acyl-CoA dehydrogenase: 111377432.
Step 22: trans-Hex-2-enoyl-CoA <=> (S)-Hydroxyhexanoyl-CoA. (S)-Hydroxyhexanoyl-CoA <=> trans-Hex-2-enoyl-CoA + H2O (R04749, EC 4.2.1.17). Catalysed by enoyl-CoA hydratase/3-hydroxyacyl-CoA dehydrogenase: 111372764, 111396583, 111407897.
Step 23: (S)-Hydroxyhexanoyl-CoA <=> 3-Oxohexanoyl-CoA. (S)-Hydroxyhexanoyl-CoA + NAD+ <=> 3-Oxohexanoyl-CoA + NADH + H+ (R04748, EC 1.1.1.211, 1.1.1.35). Catalysed by enoyl-CoA hydratase/3-hydroxyacyl-CoA dehydrogenase: 111372764, 111396583, 111407897.
Step 24: 3-Oxohexanoyl-CoA <=> Butanoyl-CoA + Acetyl-CoA. Acetyl-CoA + Butanoyl-CoA <=> CoA + 3-Oxohexanoyl-CoA (R01177, EC 2.3.1.16, 2.3.1.9). Catalysed by acetyl-CoA C-acetyltransferase: 111385578, 111387897, 111390947, 111402104; acetyl-CoA acyltransferase 1: 111381110, 111384898, 111392597, 111393365, 111403632.
Step 25: Butanoyl-CoA <=> Crotonoyl-CoA. Butanoyl-CoA + FAD <=> FADH2 + Crotonoyl-CoA (R01175, EC 1.3.3.6, 1.3.8.7). Catalysed by acyl-CoA oxidase: 111367520, 111372098, 111372099, 111386772, 111392908, 111408013; acyl-CoA dehydrogenase: 111377432.
Step 26: Crotonoyl-CoA <=> (S)-3-Hydroxybutanoyl-CoA. (S)-3-Hydroxybutanoyl-CoA <=> Crotonoyl-CoA + H2O (R03026, EC 4.2.1.17). Catalysed by enoyl-CoA hydratase/3-hydroxyacyl-CoA dehydrogenase: 111372764, 111396583, 111407897.
Step 27: (S)-3-Hydroxybutanoyl-CoA <=> Acetoacetyl-CoA. (S)-3-Hydroxybutanoyl-CoA + NAD+ <=> Acetoacetyl-CoA + NADH + H+ (R01975, EC 1.1.1.35). Catalysed by enoyl-CoA hydratase/3-hydroxyacyl-CoA dehydrogenase: 111372764, 111396583, 111407897.
Step 28: Acetoacetyl-CoA <=> Acetyl-CoA. 2 Acetyl-CoA <=> CoA + Acetoacetyl-CoA (R00238, EC 2.3.1.16, 2.3.1.9). Catalysed by acetyl-CoA C-acetyltransferase: 111385578, 111387897, 111390947, 111402104; acetyl-CoA acyltransferase 1: 111381110, 111384898, 111392597, 111393365, 111403632.

[Reaction sequence 3 (genes listed for only part of it)]
Step 1: (S)-2,3-Epoxysqualene <=> Cycloartenol (R03200, EC 5.4.99.8). Catalysed by cycloartenol synthase: 111366072, 111372683, 111372684.
Step 2: Cycloartenol <=> 24-Methylidenecycloartanol. Cycloartenol + S-Adenosyl-L-methionine <=> 24-Methylidenecycloartanol + S-Adenosyl-L-homocysteine (R07481, EC 2.1.1.41). Catalysed by sterol 24-C-methyltransferase: 111410481, 111410482.
Step 3: 24-Methylidenecycloartanol <=> 3beta-Hydroxy-4beta,14alpha-dimethyl-9beta,19-cyclo-5alpha-ergost-24(24(1))-en-4alpha-carboxylate. 24-Methylidenecycloartanol + 6 Ferrocytochrome b5 + 3 Oxygen + 6 H+ <=> 3beta-Hydroxy-4beta,14alpha-dimethyl-9beta,19-cyclo-5alpha-ergost-24(24(1))-en-4alpha-carboxylate + 6 Ferricytochrome b5 + 4 H2O (R12377, EC 1.14.18.10). Catalysed by plant 4,4-dimethylsterol C-4alpha-methyl-monooxygenase: 111366033, 111386563, 111391303, 111398487.
Step 4: 3beta-Hydroxy-4beta,14alpha-dimethyl-9beta,19-cyclo-5alpha-ergost-24(24(1))-en-4alpha-carboxylate <=> Cycloeucalenone. 3beta-Hydroxy-4beta,14alpha-dimethyl-9beta,19-cyclo-5alpha-ergost-24(24(1))-en-4alpha-carboxylate + NAD+ <=> Cycloeucalenone + NADH + CO2 + H+ (R12371, EC 1.1.1.418). Catalysed by plant 3beta-hydroxysteroid-4alpha-carboxylate 3-dehydrogenase: 111371187, 111377242, 111377243, 111393378.
Step 5: Cycloeucalenone <=> Cycloeucalenol. Reaction R12399. No gene is listed for this step.
Step 6: Cycloeucalenol <=> Obtusifoliol (R03775, EC 5.5.1.9). Catalysed by cycloeucalenol cycloisomerase: 111382474.
Step 7: Obtusifoliol <=> 4alpha-Methyl-5alpha-ergosta-8,14,24(28)-trien-3beta-ol. Obtusifoliol + 3 [Reduced NADPH---hemoprotein reductase] + 3 Oxygen <=> 4alpha-Methyl-5alpha-ergosta-8,14,24(28)-trien-3beta-ol + Formate + 3 [Oxidized NADPH---hemoprotein reductase] + 4 H2O (R05731, EC 1.14.14.154). Catalysed by sterol 14alpha-demethylase: 111401661, 111406212.
Step 8: 4alpha-Methyl-5alpha-ergosta-8,14,24(28)-trien-3beta-ol <=> 4alpha-Methylfecosterol. 4alpha-Methyl-5alpha-ergosta-8,14,24(28)-trien-3beta-ol + NADPH + H+ <=> 4alpha-Methylfecosterol + NADP+ (R07483, EC 1.3.1.70). Catalysed by Delta14-sterol reductase: 111412755.
Step 9: 4alpha-Methylfecosterol <=> 24-Methylenelophenol (R07484, EC 5.3.3.5). Catalysed by cholestenol Delta-isomerase: 111403674, 111403676.
Step 10: 24-Methylenelophenol <=> 24-Ethylidenelophenol. S-Adenosyl-L-methionine + 24-Methylenelophenol <=> S-Adenosyl-L-homocysteine + 24-Ethylidenelophenol (R05776, EC 2.1.1.143). Catalysed by 24-methylenesterol C-methyltransferase: 111381992, 111381993, 111412135.
Step 11: 24-Ethylidenelophenol <=> 4alpha-Carboxy-stigmasta-7,24(24(1))-dien-3beta-ol. 24-Ethylidenelophenol + 6 Ferrocytochrome b5 + 3 Oxygen + 6 H+ <=> 4alpha-Carboxy-stigmasta-7,24(24(1))-dien-3beta-ol + 6 Ferricytochrome b5 + 4 H2O (R12379, EC 1.14.18.11). Catalysed by plant 4alpha-monomethylsterol monooxygenase: 111369663, 111374734.
Step 12: 4alpha-Carboxy-stigmasta-7,24(24(1))-dien-3beta-ol <=> Avenastenone. 4alpha-Carboxy-stigmasta-7,24(24(1))-dien-3beta-ol + NAD+ <=> Avenastenone + NADH + CO2 + H+ (R12376, EC 1.1.1.418). Catalysed by plant 3beta-hydroxysteroid-4alpha-carboxylate 3-dehydrogenase: 111371187, 111377242, 111377243, 111393378.
Step 13: Avenastenone <=> Delta7-Avenasterol. Reaction R12401. No gene is listed for this step.
Step 14: Delta7-Avenasterol <=> 5-Dehydroavenasterol. Delta7-Avenasterol + 2 Ferrocytochrome b5 + Oxygen + 2 H+ <=> 5-Dehydroavenasterol + 2 Ferricytochrome b5 + 2 H2O (R07486, EC 1.14.19.20). Catalysed by Delta7-sterol 5-desaturase: 111401052, 111407991.
Step 15: 5-Dehydroavenasterol <=> Isofucosterol (R07487, EC 1.3.1.21). Catalysed by 7-dehydrocholesterol reductase: 111384711, 111401765.
Step 16: Isofucosterol <=> beta-Sitosterol. Isofucosterol + NADPH + H+ <=> beta-Sitosterol + NADP+ (R07488, EC 1.3.1.-). Catalysed by Delta24-sterol reductase: 111374973.
Step 17: From the product of step 9: 24-Methylenelophenol <=> 3beta-Hydroxyergosta-7,24(24(1))-dien-4alpha-carboxylate. 24-Methylenelophenol + 6 Ferrocytochrome b5 + 3 Oxygen + 6 H+ <=> 3beta-Hydroxyergosta-7,24(24(1))-dien-4alpha-carboxylate + 6 Ferricytochrome b5 + 4 H2O (R12378, EC 1.14.18.11). Catalysed by plant 4alpha-monomethylsterol monooxygenase: 111369663, 111374734.
Step 18: 3beta-Hydroxyergosta-7,24(24(1))-dien-4alpha-carboxylate <=> Episterone. 3beta-Hydroxyergosta-7,24(24(1))-dien-4alpha-carboxylate + NAD+ <=> Episterone + NADH + CO2 + H+ (R12375, EC 1.1.1.418). Catalysed by plant 3beta-hydroxysteroid-4alpha-carboxylate 3-dehydrogenase: 111371187, 111377242, 111377243, 111393378.
Step 19: Episterone <=> Episterol. Reaction R12400. No gene is listed for this step.
Step 20: Episterol <=> 5-Dehydroepisterol. Episterol + 2 Ferrocytochrome b5 + Oxygen + 2 H+ <=> 5-Dehydroepisterol + 2 Ferricytochrome b5 + 2 H2O (R07491, EC 1.14.19.20). Catalysed by Delta7-sterol 5-desaturase: 111401052, 111407991.
Step 21: 5-Dehydroepisterol <=> 24-Methylenecholesterol (R07492, EC 1.3.1.21). Catalysed by 7-dehydrocholesterol reductase: 111384711, 111401765.
Step 22: 24-Methylenecholesterol <=> Campesterol. 24-Methylenecholesterol + NADPH + H+ <=> Campesterol + NADP+ (R07493, EC 1.3.1.-). Catalysed by Delta24-sterol reductase: 111374973.

[Reaction sequence 4 (genes listed for only part of it)]
Step 1: (9Z,12Z,15Z)-Octadecatrienoic acid <=> 13(S)-HPOT. (9Z,12Z,15Z)-Octadecatrienoic acid + Oxygen <=> 13(S)-HPOT (R07869, EC 1.13.11.12). Catalysed by lipoxygenase: 111366164, 111366779, 111369299, 111392344, 111393078, 111393284, 111398858.
Step 2: 13(S)-HPOT <=> (9Z,15Z)-(13S)-12,13-Epoxyoctadeca-9,11,15-trienoic acid. 13(S)-HPOT <=> (9Z,15Z)-(13S)-12,13-Epoxyoctadeca-9,11,15-trienoic acid + H2O (R07863, EC 4.2.1.92). Catalysed by hydroperoxide dehydratase: 111373883, 111388324, 111401326, 111408828.
Step 3: (9Z,15Z)-(13S)-12,13-Epoxyoctadeca-9,11,15-trienoic acid <=> (9S,13S,15Z)-12-Oxophyto-10,15-dienoate (R03402, EC 5.3.99.6). Catalysed by allene oxide cyclase: 111382804, 111399032.
Step 4: (9S,13S,15Z)-12-Oxophyto-10,15-dienoate <=> (9S,13S,15Z)-12-Oxo-10,11-dihydrophyto-15-enoate. (9S,13S,15Z)-12-Oxo-10,11-dihydrophyto-15-enoate + NADP+ <=> (9S,13S,15Z)-12-Oxophyto-10,15-dienoate + NADPH + H+ (R03401, EC 1.3.1.42). Catalysed by 12-oxophytodienoic acid reductase: 111365486, 111365494, 111375625, 111375626, 111394293, 111399759, 111403882.
Step 5: (9S,13S,15Z)-12-Oxo-10,11-dihydrophyto-15-enoate <=> OPC8-CoA. ATP + (9S,13S,15Z)-12-Oxo-10,11-dihydrophyto-15-enoate + CoA <=> AMP + Diphosphate + OPC8-CoA (R07887, EC 6.2.1.-). Catalysed by OPC-8:0 CoA ligase 1: 111365261, 111408844.
Step 6: OPC8-CoA <=> trans-2-Enoyl-OPC8-CoA. OPC8-CoA + FAD <=> trans-2-Enoyl-OPC8-CoA + FADH2 (R07888, EC 1.3.3.6). Catalysed by acyl-CoA oxidase: 111367520, 111372098, 111372099, 111386772, 111392908, 111408013.
Step 7: trans-2-Enoyl-OPC8-CoA => 3-Oxo-OPC8-CoA. 3-Hydroxy-OPC8-CoA <=> trans-2-Enoyl-OPC8-CoA + H2O (R07889, EC 4.2.1.17). Catalysed by enoyl-CoA hydratase/3-hydroxyacyl-CoA dehydrogenase: 111372764, 111396583, 111407897. Alternatively: 3-Hydroxy-OPC8-CoA + NAD+ <=> 3-Oxo-OPC8-CoA + NADH + H+ (R07890, EC 1.1.1.211, 1.1.1.35). Catalysed by enoyl-CoA hydratase/3-hydroxyacyl-CoA dehydrogenase: 111372764, 111396583, 111407897.
Step 8: 3-Oxo-OPC8-CoA <=> OPC6-CoA. OPC6-CoA + Acetyl-CoA <=> CoA + 3-Oxo-OPC8-CoA (R07891, EC 2.3.1.16). Catalysed by acetyl-CoA acyltransferase 1: 111381110, 111384898, 111392597, 111393365, 111403632.
Step 9: OPC6-CoA <=> trans-2-Enoyl-OPC6-CoA. OPC6-CoA + FAD <=> trans-2-Enoyl-OPC6-CoA + FADH2 (R07892, EC 1.3.3.6). Catalysed by acyl-CoA oxidase: 111367520, 111372098, 111372099, 111386772, 111392908, 111408013.
Step 10: trans-2-Enoyl-OPC6-CoA => 3-Oxo-OPC6-CoA. 3-Hydroxy-OPC6-CoA <=> trans-2-Enoyl-OPC6-CoA + H2O (R07893, EC 4.2.1.17). Catalysed by enoyl-CoA hydratase/3-hydroxyacyl-CoA dehydrogenase: 111372764, 111396583, 111407897. Alternatively: 3-Hydroxy-OPC6-CoA + NAD+ <=> 3-Oxo-OPC6-CoA + NADH + H+ (R07894, EC 1.1.1.211, 1.1.1.35). Catalysed by enoyl-CoA hydratase/3-hydroxyacyl-CoA dehydrogenase: 111372764, 111396583, 111407897.
Step 11: 3-Oxo-OPC6-CoA <=> OPC4-CoA. OPC4-CoA + Acetyl-CoA <=> CoA + 3-Oxo-OPC6-CoA (R07895, EC 2.3.1.16). Catalysed by acetyl-CoA acyltransferase 1: 111381110, 111384898, 111392597, 111393365, 111403632.
Step 12: OPC4-CoA <=> trans-2-Enoyl-OPC4-CoA. OPC4-CoA + FAD <=> trans-2-Enoyl-OPC4-CoA + FADH2 (R07896, EC 1.3.3.6). Catalysed by acyl-CoA oxidase: 111367520, 111372098, 111372099, 111386772, 111392908, 111408013.
Step 13: trans-2-Enoyl-OPC4-CoA => 3-Oxo-OPC4-CoA. 3-Hydroxy-OPC4-CoA <=> trans-2-Enoyl-OPC4-CoA + H2O (R07897, EC 4.2.1.17). Catalysed by enoyl-CoA hydratase/3-hydroxyacyl-CoA dehydrogenase: 111372764, 111396583, 111407897. Alternatively: 3-Hydroxy-OPC4-CoA + NAD+ <=> 3-Oxo-OPC4-CoA + NADH + H+ (R07898, EC 1.1.1.211, 1.1.1.35). Catalysed by enoyl-CoA hydratase/3-hydroxyacyl-CoA dehydrogenase: 111372764, 111396583, 111407897.
Step 14: 3-Oxo-OPC4-CoA <=> (+)-7-Isojasmonic acid CoA. (+)-7-Isojasmonic acid CoA + Acetyl-CoA <=> CoA + 3-Oxo-OPC4-CoA (R07899, EC 2.3.1.16). Catalysed by acetyl-CoA acyltransferase 1: 111381110, 111384898, 111392597, 111393365, 111403632.
Step 15: (+)-7-Isojasmonic acid CoA <=> (+)-7-Isojasmonic acid. Reaction R07902. No gene is listed for this step.

[Reaction sequence 5]
Step 1: CO2 + D-Ribulose 1,5-bisphosphate <=> 3-Phospho-D-glycerate. D-Ribulose 1,5-bisphosphate + CO2 + H2O <=> 2 3-Phospho-D-glycerate (R00024, EC 4.1.1.39). Catalysed by ribulose-bisphosphate carboxylase large chain: rbcL (10446120); ribulose-bisphosphate carboxylase small chain: 111390908, 111391236, 111406925.
Step 2: 3-Phospho-D-glycerate <=> 3-Phospho-D-glyceroyl phosphate. ATP + 3-Phospho-D-glycerate <=> ADP + 3-Phospho-D-glyceroyl phosphate (R01512, EC 2.7.2.3). Catalysed by phosphoglycerate kinase: 111368568, 111381504, 111384649, 111384652, 111395866, 111403114.
Step 3: 3-Phospho-D-glyceroyl phosphate <=> D-Glyceraldehyde 3-phosphate. D-Glyceraldehyde 3-phosphate + Orthophosphate + NAD+ <=> 3-Phospho-D-glyceroyl phosphate + NADH + H+ (R01061, EC 1.2.1.12). Catalysed by glyceraldehyde 3-phosphate dehydrogenase (phosphorylating): 111385093, 111385724, 111387807, 111395862, 111396129, 111396283, 111398866, 111406289. Alternatively: D-Glyceraldehyde 3-phosphate + Orthophosphate + NADP+ <=> 3-Phospho-D-glyceroyl phosphate + NADPH + H+ (R01063, EC 1.2.1.13). Catalysed by glyceraldehyde-3-phosphate dehydrogenase (NADP+) (phosphorylating): 111380808, 111405940.
Step 4: D-Glyceraldehyde 3-phosphate <=> Glycerone phosphate (R01015, EC 5.3.1.1). Catalysed by triosephosphate isomerase (TIM): 111394567, 111397483, 111406009, 111412094.
Step 5: D-Glyceraldehyde 3-phosphate + Glycerone phosphate <=> D-Fructose 1,6-bisphosphate. D-Fructose 1,6-bisphosphate <=> Glycerone phosphate + D-Glyceraldehyde 3-phosphate (R01068, EC 4.1.2.13). Catalysed by fructose-bisphosphate aldolase, class I: 111369275, 111369437, 111377341, 111378620, 111383018, 111394571, 111410094, 111412098, 111412769.
Step 6: D-Fructose 1,6-bisphosphate <=> D-Fructose 6-phosphate. D-Fructose 1,6-bisphosphate + H2O <=> D-Fructose 6-phosphate + Orthophosphate (R00762, EC 3.1.3.11). Catalysed by fructose-1,6-bisphosphatase I: 111376783, 111378125, 111378127, 111382940, 111393268, 111404075.
Step 7: D-Fructose 6-phosphate + D-Glyceraldehyde 3-phosphate <=> D-Erythrose 4-phosphate + D-Xylulose 5-phosphate (R01067, EC 2.2.1.1). Catalysed by transketolase: 111382887, 111396879, 111402337.
Step 8: D-Erythrose 4-phosphate + Glycerone phosphate <=> Sedoheptulose 1,7-bisphosphate. Sedoheptulose 1,7-bisphosphate <=> Glycerone phosphate + D-Erythrose 4-phosphate (R01829, EC 4.1.2.13). Catalysed by fructose-bisphosphate aldolase, class I: 111369275, 111369437, 111377341, 111378620, 111383018, 111394571, 111410094, 111412098, 111412769.
Step 9: From the product of step 7: D-Erythrose 4-phosphate + D-Fructose 6-phosphate <=> Sedoheptulose 7-phosphate + D-Glyceraldehyde 3-phosphate. Sedoheptulose 7-phosphate + D-Glyceraldehyde 3-phosphate <=> D-Erythrose 4-phosphate + D-Fructose 6-phosphate (R08575, EC 2.2.1.2). Catalysed by transaldolase: 111385873, 111406210.

The pathway described above: Metabolic pathways - Olea europaea var. sylvestris (wild olive)
KEGG pathway oeu01100
Class: Pathway map
